One subsystem of Psychrobacter_sp_A19_bc63_testmultiplegenomes (TheMEMOLab/SalmonMicrobialGenomeAtlas_SMGA), a genome-scale metabolic model of an organism or community that the file does not name: 11 reactions and 16 genes.
The model file names no subsystems; reactions are grouped by the subsystem or pathway that their identifiers have in BiGG, VMH, KEGG or MetaCyc, so a group may be only a fragment of its pathway.

- ATP + 5-Phospho-alpha-D-ribose 1-diphosphate -> H+ + Diphosphate + 1-(5-Phosphoribosyl)-ATP in the cytosol. 1 5 phospho D ribosyl ATP diphosphate phospho alpha D ribosyl transferase (EC 2.4.2.17), encoded by (Psychrobacter_sp._A19_bc63__testmultiplegenomes.RAST.CDS.2467 or Psychrobacter_sp._A19_bc63__testmultiplegenomes.RAST.CDS.2466) or Psychrobacter_sp._A19_bc63__testmultiplegenomes.RAST.CDS.2981.
- H2O + 1-(5-Phosphoribosyl)-ATP -> 2 H+ + Diphosphate + 1-(5-Phosphoribosyl)-AMP in the cytosol. Phosphoribosyl ATP pyrophosphohydrolase (EC 3.6.1.31), encoded by Psychrobacter_sp._A19_bc63__testmultiplegenomes.RAST.CDS.3127.
- H2O + 1-(5-Phosphoribosyl)-AMP <-> 1-(5-Phosphoribosyl)-5-[(5-phosphoribosylamino)methylideneamino]imidazole-4-carboxamide in the cytosol. 1 5 phospho D ribosyl AMP 1 6 hydrolase (EC 3.5.4.19), encoded by Psychrobacter_sp._A19_bc63__testmultiplegenomes.RAST.CDS.3127.
- H+ + 1-(5-Phosphoribosyl)-5-[(5-phosphoribosylamino)methylideneamino]imidazole-4-carboxamide <-> 5-[(5-phospho-1-deoxyribulos-1-ylamino)methylideneamino]-1-(5-phosphoribosyl)imidazole-4-carboxamide in the cytosol. N 5 Phospho D ribosylformimino 5 amino 1 5 phospho D ribosyl 4 imidazolecarboxamide ketol isomerase (EC 5.3.1.16), encoded by Psychrobacter_sp._A19_bc63__testmultiplegenomes.RAST.CDS.3425.
- L-Glutamine + 5-[(5-phospho-1-deoxyribulos-1-ylamino)methylideneamino]-1-(5-phosphoribosyl)imidazole-4-carboxamide -> 2 H+ + L-Glutamate + D-erythro-1-(Imidazol-4-yl)glycerol 3-phosphate + 5-Amino-1-(5-Phospho-D-ribosyl)imidazole-4-carboxamide in the cytosol. R04558 (EC 2.4.2.-, 4.1.3.-, 4.3.2.10), encoded by Psychrobacter_sp._A19_bc63__testmultiplegenomes.RAST.CDS.3450 or Psychrobacter_sp._A19_bc63__testmultiplegenomes.RAST.CDS.3314.
- D-erythro-1-(Imidazol-4-yl)glycerol 3-phosphate -> H2O + 3-(Imidazol-4-yl)-2-oxopropyl phosphate in the cytosol. D erythro 1 Imidazol 4 ylglycerol 3 phosphate hydro lyase (EC 4.2.1.19), encoded by Psychrobacter_sp._A19_bc63__testmultiplegenomes.RAST.CDS.3451.
- 2-Oxoglutarate + L-Histidinol phosphate <-> L-Glutamate + 3-(Imidazol-4-yl)-2-oxopropyl phosphate in the cytosol. 5 Amino 2 oxopentanoate 2 oxoglutarate aminotransferase (EC 2.6.1.9), encoded by Psychrobacter_sp._A19_bc63__testmultiplegenomes.RAST.CDS.2978 and Psychrobacter_sp._A19_bc63__testmultiplegenomes.RAST.CDS.1873.
- H2O + H+ + 4-Imidazolone-5-propanoate -> N-Formimidoyl-L-glutamate in the cytosol. 4 imidazolone 5 propanoate amidohydrolase (EC 3.5.2.7), encoded by Psychrobacter_sp._A19_bc63__testmultiplegenomes.RAST.CDS.2612.
- Nicotinamide adenine dinucleotide + L-Histidinol <-> H+ + Nicotinamide adenine dinucleotide - reduced + histl_L in the cytosol. L Histidinol NAD plus oxidoreductase (EC 1.1.1.23), encoded by Psychrobacter_sp._A19_bc63__testmultiplegenomes.RAST.CDS.2979.
- H2O + Nicotinamide adenine dinucleotide + histl_L -> 2 H+ + Nicotinamide adenine dinucleotide - reduced + L-Histidine in the cytosol. L histidinal NAD plus oxidoreductase (EC 1.1.1.23), encoded by Psychrobacter_sp._A19_bc63__testmultiplegenomes.RAST.CDS.2979.
- H2O + Nicotinamide adenine dinucleotide + Imidazole-4-acetaldehyde -> 2 H+ + Nicotinamide adenine dinucleotide - reduced + Imidazole-4-acetate in the cytosol. Imidazole acetaldehyde NAD plus oxidoreductase (EC 1.2.1.3), encoded by Psychrobacter_sp._A19_bc63__testmultiplegenomes.RAST.CDS.1436 or Psychrobacter_sp._A19_bc63__testmultiplegenomes.RAST.CDS.3160 or Psychrobacter_sp._A19_bc63__testmultiplegenomes.RAST.CDS.1212 or Psychrobacter_sp._A19_bc63__testmultiplegenomes.RAST.CDS.2490.

Subsystem: Histidine metabolism